De Novo Triacylglycerol Biosynthesis TG(16:1(9Z)/18:3(6Z,9Z,12Z)/20:4(5Z,8Z,11Z,14Z)) (SMP0065595, PW066605)

Organism: Mus musculus
Category: Metabolic

Description:
A triglyceride (TG, triacylglycerol, TAG, or triacylglyceride) is an ester derived from glycerol and three fatty acids. Triglycerides are the main constituents of body fat in humans and other animals, as well as vegetable fat. They are also present in the blood to enable the bidirectional transference of adipose fat and blood glucose from the liver, and are a major component of human skin oils (Wikipedia). De novo biosynthesis of triglycerides is also known as the phosphatidic acid pathway, and it is mainly associated with the liver and adipose tissue. All membrane-localized enzymes are coloured dark green in the image. First, dihydroxyacetone phosphate (or glycerone phosphate) from glycolysis is used by the cytosolic enzyme glycerol-3-phosphate dehydrogenase [NAD(+)] to synthesize sn-glycerol 3-phosphate. Second, the mitochondrial outer membrane enzyme glycerol-3-phosphate acyltransferase esterifies an acyl-group to the sn-1 position of sn-glycerol 3-phosphate to form 1-acyl-sn-glycerol 3-phosphate (lysophosphatidic acid or LPA). The next three steps are localized to the endoplasmic reticulum membrane. The enzyme 1-acyl-sn-glycerol-3-phosphate acyltransferase converts LPA into phosphatidic acid (1,2-diacyl-sn-glycerol 3-phosphate) by esterifying an acyl-group to the sn-2 position of the glycerol backbone. Next, magnesium-dependent phosphatidate phosphatase catalyzes the conversion of phosphatidic acid into diacylglycerol. Last, the enzyme diacylglycerol O-acyltransferase synthesizes triacylglycerol from diacylglycerol and a fatty acyl-CoA.

Steps:
1. NADH + Dihydroxyacetone phosphate + Hydrogen Ion => NAD + Glycerol 3-phosphate; enzyme: Glycerol-3-phosphate dehydrogenase [NAD(+)], cytoplasmic (Gpd1)
2. Palmitoleyl-CoA + Glycerol 3-phosphate => Coenzyme A + LPA(16:1(9Z)/0:0); enzyme: Glycerol-3-phosphate acyltransferase 1, mitochondrial (Gpam)
3. Transport: LPA(16:1(9Z)/0:0) [Mitochondrial Outer Membrane] => LPA(16:1(9Z)/0:0) [Endoplasmic Reticulum Membrane]
4. LPA(16:1(9Z)/0:0) + gamma-Linolenoyl-CoA => Coenzyme A + PA(16:1(9Z)/18:3(6Z,9Z,12Z)); enzyme: 1-acyl-sn-glycerol-3-phosphate acyltransferase beta (Agpat2)
5. PA(16:1(9Z)/18:3(6Z,9Z,12Z)) + Water => DG(16:1(9Z)/18:3(6Z,9Z,12Z)/0:0) + Phosphate; enzyme: Phosphatidate phosphatase LPIN1 (Lpin1)
6. Arachidonyl-CoA + DG(16:1(9Z)/18:3(6Z,9Z,12Z)/0:0) => Coenzyme A + TG(16:1(9Z)/18:3(6Z,9Z,12Z)/20:4(5Z,8Z,11Z,14Z)); enzyme: Diacylglycerol O-acyltransferase 1 (Dgat1)

Linked pathways:
Glycolysis via Dihydroxyacetone phosphate

Proteins:
Diacylglycerol O-acyltransferase 1 (Dgat1, Q9Z2A7); Glycerol-3-phosphate acyltransferase 1, mitochondrial (Gpam, Q61586); Phosphatidate phosphatase LPIN1 (Lpin1, Q91ZP3); 1-acyl-sn-glycerol-3-phosphate acyltransferase beta (Agpat2, Q8K3K7); Glycerol-3-phosphate dehydrogenase [NAD(+)], cytoplasmic (Gpd1, P13707)

Metabolites:
Arachidonyl-CoA; Coenzyme A; DG(16:1(9Z)/18:3(6Z,9Z,12Z)/0:0); Dihydroxyacetone phosphate; Glycerol 3-phosphate; Hydrogen Ion; LPA(16:1(9Z)/0:0); NAD; NADH; PA(16:1(9Z)/18:3(6Z,9Z,12Z)); Palmitoleyl-CoA; Phosphate; TG(16:1(9Z)/18:3(6Z,9Z,12Z)/20:4(5Z,8Z,11Z,14Z)); Water; gamma-Linolenoyl-CoA